Biosynthesis of vancomycin group antibiotics in Sulfurihydrogenibium azorense (strain Az-Fu1 / DSM 15241 / OCM 825)
Subsystem of Path2Models BMID000000140214, a genome-scale metabolic model of Sulfurihydrogenibium azorense (strain Az-Fu1 / DSM 15241 / OCM 825). It holds 1 reaction and 2 genes.
The model assigns no subsystems; reactions are grouped by the KEGG pathway of their KEGG reaction, so a group may be only a fragment of its pathway. Arrows are two-way because the pipeline did not curate directions.

reaction | equation | compartment | EC | gene rule | PMID
dTDPglucose 4,6-hydro-lyase | H2O + dTDP-4-dehydro-6-deoxy-alpha-D-glucose ⇌ dTDP-alpha-D-glucose | intracellular | 4.2.1.46 | SULAZ_0364 or MetaCyc_GHRE_362_MONOMER | -